One subsystem of 1386968.3 (emmamglass/Bacterial_Pathogens_GENRE_Database), a genome-scale metabolic model of Francisella tularensis subsp. novicida PA10-7858: 31 reactions.
The model file names no subsystems; reactions are grouped by the subsystem or pathway that their identifiers have in BiGG, VMH, KEGG or MetaCyc, so a group may be only a fragment of its pathway.

reaction | equation | compartment | EC | gene rule | PMID
Co(III) Reductase: S. oneidensis | methymenaquinol 7 [extracellular] + 2 Co3+ [extracellular] <-> methylmenaquinone 7 [cytosol] + 2 H+ [cytosol] + 2 Co2+ [cytosol] | several | - | - | -
cobalt (Co+2) transport via diffusion (extracellular to periplasm) | Co2+ [extracellular] <-> Co2+ [cytosol] | several | - | - | -
Sulfite Reductase (methylmenaquinone) | Sulfite [extracellular] + 3 methymenaquinol 7 [extracellular] <-> 3 H2O [cytosol] + H2S [cytosol] + 3 methylmenaquinone 7 [cytosol] | several | - | - | -
Mitochondrial thiamine pyrophosphate carrier 1 | TPP [extracellular] <-> TPP [cytosol] | several | - | - | -
Transport of dethiobiotin, mitochondrial | Dethiobiotin [extracellular] <-> Dethiobiotin [cytosol] | several | - | - | -
Light_rxn_1 | 2 NADPH [cytosol] + O2 [cytosol] + 14 H+ [cytosol] -> 2 H2O [extracellular] + 12 H+ [extracellular] + 2 NADP [cytosol] | several | - | - | -
magnesium (Mg+2) transport in/out via proton antiport (periplasm) | Mg [extracellular] + 2 H+ [extracellular] <-> 2 H+ [cytosol] + Mg [cytosol] | several | - | - | -
electrogenic potassium:proton antiport | K+ [extracellular] + 2 H+ [extracellular] <-> K+ [cytosol] + 2 H+ [cytosol] | several | - | - | -
calcium (Ca+2) transport via diffusion (extracellular to periplasm) | Ca2+ [extracellular] <-> Ca2+ [cytosol] | several | - | - | -
manganese transport in via proton symport | Mn2+ [extracellular] + H+ [extracellular] <-> Mn2+ [cytosol] + H+ [cytosol] | several | 2.A.55.-.- | - | -
sodium independent glutamine/arginine exchange | L-Arginine [extracellular] + L-Glutamine [extracellular] <-> L-Arginine [cytosol] + L-Glutamine [cytosol] | several | - | - | -
aspartate-glutamate peroxisomal shuttle | L-Glutamate [extracellular] + L-Aspartate [extracellular] <-> L-Glutamate [cytosol] + L-Aspartate [cytosol] | several | - | - | -
Cotransport of L-leucine and H+ | 2 H+ [extracellular] + 2 L-Leucine [extracellular] <-> 2 H+ [cytosol] + 2 L-Leucine [cytosol] | several | - | - | -
Chloride/Proton Antiport | 2 Cl- [extracellular] + H+ [extracellular] <-> H+ [cytosol] + 2 Cl- [cytosol] | several | - | - | -
Cotransport of L-histidine and H+ | 2 H+ [extracellular] + 2 L-Histidine [extracellular] <-> 2 H+ [cytosol] + 2 L-Histidine [cytosol] | several | - | - | -
Cotransport of L-phenylalanine and H+ | 2 L-Phenylalanine [extracellular] + 2 H+ [extracellular] <-> 2 L-Phenylalanine [cytosol] + 2 H+ [cytosol] | several | - | - | -
L-Valine Transport In Via Sodium Symport | L-Valine [extracellular] + Na+ [extracellular] <-> L-Valine [cytosol] + Na+ [cytosol] | several | - | - | -
L-threonine  via sodium symport (periplasm) | L-Threonine [extracellular] + Na+ [extracellular] <-> L-Threonine [cytosol] + Na+ [cytosol] | several | - | - | -
Trans-Rxnbwi-115637.Ce.Maizeexp.Tyr_Tyr | L-Tyrosine [extracellular] + H+ [extracellular] <-> H+ [cytosol] + L-Tyrosine [cytosol] | several | 2.A.3.1.- | - | -
tryptophan uptake | L-Tryptophan [extracellular] <-> L-Tryptophan [cytosol] | several | - | - | -
Cotransport of L-alanine and H+ | 2 L-Alanine [extracellular] + 2 H+ [extracellular] <-> 2 L-Alanine [cytosol] + 2 H+ [cytosol] | several | - | - | -
Trans-Rxnbwi-115637.Ce.Maizeexp.Asn_Asn | H+ [extracellular] + L-Asparagine [extracellular] <-> H+ [cytosol] + L-Asparagine [cytosol] | several | - | - | -
Cotransport of L-serine and H+ | 2 L-Serine [extracellular] + 2 H+ [extracellular] <-> 2 L-Serine [cytosol] + 2 H+ [cytosol] | several | - | - | -
Na+/Proline-L Symporter | L-Proline [extracellular] + Na+ [extracellular] <-> L-Proline [cytosol] + Na+ [cytosol] | several | - | - | -
Cotransport of L-glycine and H+ | 2 Glycine [extracellular] + 2 H+ [extracellular] <-> 2 Glycine [cytosol] + 2 H+ [cytosol] | several | - | - | -
Ferric Iron Updtake (Oxidizing), Plasma Membrane | O2 [extracellular] + 4 H+ [extracellular] + 4 Fe2+ [extracellular] <-> 2 H2O [cytosol] + 4 fe3 [cytosol] | several | - | - | -
Cotransport of L-cysteine and H+ | 2 H+ [extracellular] + 2 L-Cysteine [extracellular] <-> 2 H+ [cytosol] + 2 L-Cysteine [cytosol] | several | - | - | -
Trans-Rxnavi-26568.Ce | O2 [extracellular] <-> O2 [cytosol] | several | - | - | -
L-lysine transport via diffusion (extracellular to periplasm) | L-Lysine [extracellular] <-> L-Lysine [cytosol] | several | - | - | -
Cotransport of L-methionine and H+ | 2 L-Methionine [extracellular] + 2 H+ [extracellular] <-> 2 L-Methionine [cytosol] + 2 H+ [cytosol] | several | - | - | -
L-Isoleucine Transport In Via Sodium Symport | L-Isoleucine [extracellular] + Na+ [extracellular] <-> L-Isoleucine [cytosol] + Na+ [cytosol] | several | - | - | -

Subsystem: Transport